Pathway: Metabolic pathways - Bifidobacterium animalis subsp. lactis BLC1 (part 1 of 4)
KEGG pathway bbc01100
Organism: Bifidobacterium animalis subsp. lactis BLC1 (Prokaryotes > Bacteria > Actinomycetota > Bifidobacterium)
Genes are placed on KEGG's reference pathway by orthology. The organism may not use every step.
Class: Pathway map

Fatty acid biosynthesis, elongation (module M00083, complete in this genome):
(1) Acetyl-[acyl-carrier protein] + Malonyl-[acyl-carrier protein] <=> Acetoacetyl-[acp]. Acetyl-[acyl-carrier protein] + Malonyl-[acyl-carrier protein] <=> Acetoacetyl-[acp] + CO2 + Acyl-carrier protein (R04355, EC 2.3.1.-). Catalysed by fatty acid synthase, bacteria type: BLC1_0304.
(2) Acetoacetyl-[acp] <=> (3R)-3-Hydroxybutanoyl-[acyl-carrier protein]. (3R)-3-Hydroxybutanoyl-[acyl-carrier protein] + NADP+ <=> Acetoacetyl-[acp] + NADPH + H+ (R04533, EC 2.3.1.-). Catalysed by fatty acid synthase, bacteria type: BLC1_0304.
(3) (3R)-3-Hydroxybutanoyl-[acyl-carrier protein] <=> But-2-enoyl-[acyl-carrier protein]. (3R)-3-Hydroxybutanoyl-[acyl-carrier protein] <=> But-2-enoyl-[acyl-carrier protein] + H2O (R04428, EC 2.3.1.-). Catalysed by fatty acid synthase, bacteria type: BLC1_0304.
(4) But-2-enoyl-[acyl-carrier protein] <=> Butyryl-[acp]. Butyryl-[acp] + NAD+ <=> But-2-enoyl-[acyl-carrier protein] + NADH + H+ (R04429, EC 2.3.1.-). Catalysed by fatty acid synthase, bacteria type: BLC1_0304.
(5) Butyryl-[acp] + Malonyl-[acyl-carrier protein] <=> 3-Oxohexanoyl-[acp]. Butyryl-[acp] + Malonyl-[acyl-carrier protein] <=> 3-Oxohexanoyl-[acp] + CO2 + Acyl-carrier protein (R04952, EC 2.3.1.-). Catalysed by fatty acid synthase, bacteria type: BLC1_0304.
(6) 3-Oxohexanoyl-[acp] <=> (3R)-3-Hydroxyhexanoyl-[acyl-carrier protein]. (3R)-3-Hydroxyhexanoyl-[acyl-carrier protein] + NADP+ <=> 3-Oxohexanoyl-[acp] + NADPH + H+ (R04953, EC 2.3.1.-). Catalysed by fatty acid synthase, bacteria type: BLC1_0304.
(7) (3R)-3-Hydroxyhexanoyl-[acyl-carrier protein] <=> trans-Hex-2-enoyl-[acp]. (3R)-3-Hydroxyhexanoyl-[acyl-carrier protein] <=> trans-Hex-2-enoyl-[acp] + H2O (R04954, EC 2.3.1.-). Catalysed by fatty acid synthase, bacteria type: BLC1_0304.
(8) trans-Hex-2-enoyl-[acp] <=> Hexanoyl-[acp]. Hexanoyl-[acp] + NAD+ <=> trans-Hex-2-enoyl-[acp] + NADH + H+ (R04955, EC 2.3.1.-). Catalysed by fatty acid synthase, bacteria type: BLC1_0304.
(9) Hexanoyl-[acp] + Malonyl-[acyl-carrier protein] <=> 3-Oxooctanoyl-[acp]. Hexanoyl-[acp] + Malonyl-[acyl-carrier protein] <=> 3-Oxooctanoyl-[acp] + CO2 + Acyl-carrier protein (R04957, EC 2.3.1.-). Catalysed by fatty acid synthase, bacteria type: BLC1_0304.
(10) 3-Oxooctanoyl-[acp] <=> (3R)-3-Hydroxyoctanoyl-[acyl-carrier protein]. (3R)-3-Hydroxyoctanoyl-[acyl-carrier protein] + NADP+ <=> 3-Oxooctanoyl-[acp] + NADPH + H+ (R04536, EC 2.3.1.-). Catalysed by fatty acid synthase, bacteria type: BLC1_0304.
(11) (3R)-3-Hydroxyoctanoyl-[acyl-carrier protein] <=> trans-Oct-2-enoyl-[acp]. (3R)-3-Hydroxyoctanoyl-[acyl-carrier protein] <=> trans-Oct-2-enoyl-[acp] + H2O (R04537, EC 2.3.1.-). Catalysed by fatty acid synthase, bacteria type: BLC1_0304.
(12) trans-Oct-2-enoyl-[acp] <=> Octanoyl-[acp]. Octanoyl-[acp] + NAD+ <=> trans-Oct-2-enoyl-[acp] + NADH + H+ (R04958, EC 2.3.1.-). Catalysed by fatty acid synthase, bacteria type: BLC1_0304.
(13) Octanoyl-[acp] + Malonyl-[acyl-carrier protein] <=> 3-Oxodecanoyl-[acp]. Octanoyl-[acp] + Malonyl-[acyl-carrier protein] <=> 3-Oxodecanoyl-[acp] + CO2 + Acyl-carrier protein (R04960, EC 2.3.1.-). Catalysed by fatty acid synthase, bacteria type: BLC1_0304.
(14) 3-Oxodecanoyl-[acp] <=> (3R)-3-Hydroxydecanoyl-[acyl-carrier protein]. (3R)-3-Hydroxydecanoyl-[acyl-carrier protein] + NADP+ <=> 3-Oxodecanoyl-[acp] + NADPH (R04534, EC 2.3.1.-). Catalysed by fatty acid synthase, bacteria type: BLC1_0304.
(15) (3R)-3-Hydroxydecanoyl-[acyl-carrier protein] <=> trans-Dec-2-enoyl-[acp]. (3R)-3-Hydroxydecanoyl-[acyl-carrier protein] <=> trans-Dec-2-enoyl-[acp] + H2O (R04535, EC 2.3.1.-). Catalysed by fatty acid synthase, bacteria type: BLC1_0304.
(16) trans-Dec-2-enoyl-[acp] <=> Decanoyl-[acp]. Decanoyl-[acp] + NAD+ <=> trans-Dec-2-enoyl-[acp] + NADH + H+ (R04961, EC 2.3.1.-). Catalysed by fatty acid synthase, bacteria type: BLC1_0304.
(17) Decanoyl-[acp] + Malonyl-[acyl-carrier protein] <=> 3-Oxododecanoyl-[acp]. Decanoyl-[acp] + Malonyl-[acyl-carrier protein] <=> 3-Oxododecanoyl-[acp] + CO2 + Acyl-carrier protein (R04963, EC 2.3.1.-). Catalysed by fatty acid synthase, bacteria type: BLC1_0304.
(18) 3-Oxododecanoyl-[acp] <=> (3R)-3-Hydroxydodecanoyl-[acyl-carrier protein]. (3R)-3-Hydroxydodecanoyl-[acyl-carrier protein] + NADP+ <=> 3-Oxododecanoyl-[acp] + NADPH + H+ (R04964, EC 2.3.1.-). Catalysed by fatty acid synthase, bacteria type: BLC1_0304.
(19) (3R)-3-Hydroxydodecanoyl-[acyl-carrier protein] <=> trans-Dodec-2-enoyl-[acp]. (3R)-3-Hydroxydodecanoyl-[acyl-carrier protein] <=> trans-Dodec-2-enoyl-[acp] + H2O (R04965, EC 2.3.1.-). Catalysed by fatty acid synthase, bacteria type: BLC1_0304.
(20) trans-Dodec-2-enoyl-[acp] <=> Dodecanoyl-[acyl-carrier protein]. Dodecanoyl-[acyl-carrier protein] + NAD+ <=> trans-Dodec-2-enoyl-[acp] + NADH + H+ (R04724, EC 2.3.1.-). Catalysed by fatty acid synthase, bacteria type: BLC1_0304.
(21) Dodecanoyl-[acyl-carrier protein] + Malonyl-[acyl-carrier protein] <=> 3-Oxotetradecanoyl-[acp]. Dodecanoyl-[acyl-carrier protein] + Malonyl-[acyl-carrier protein] <=> 3-Oxotetradecanoyl-[acp] + CO2 + Acyl-carrier protein (R04726, EC 2.3.1.-). Catalysed by fatty acid synthase, bacteria type: BLC1_0304.
(22) 3-Oxotetradecanoyl-[acp] <=> (3R)-3-Hydroxytetradecanoyl-[acyl-carrier protein]. (3R)-3-Hydroxytetradecanoyl-[acyl-carrier protein] + NADP+ <=> 3-Oxotetradecanoyl-[acp] + NADPH + H+ (R04566, EC 2.3.1.-). Catalysed by fatty acid synthase, bacteria type: BLC1_0304.
(23) (3R)-3-Hydroxytetradecanoyl-[acyl-carrier protein] <=> trans-Tetradec-2-enoyl-[acp]. (3R)-3-Hydroxytetradecanoyl-[acyl-carrier protein] <=> trans-Tetradec-2-enoyl-[acp] + H2O (R04568, EC 2.3.1.-). Catalysed by fatty acid synthase, bacteria type: BLC1_0304.
(24) trans-Tetradec-2-enoyl-[acp] <=> Tetradecanoyl-[acp]. Tetradecanoyl-[acp] + NAD+ <=> trans-Tetradec-2-enoyl-[acp] + NADH + H+ (R04966, EC 2.3.1.-). Catalysed by fatty acid synthase, bacteria type: BLC1_0304.
(25) Tetradecanoyl-[acp] + Malonyl-[acyl-carrier protein] <=> 3-Oxohexadecanoyl-[acp]. Tetradecanoyl-[acp] + Malonyl-[acyl-carrier protein] <=> 3-Oxohexadecanoyl-[acp] + CO2 + Acyl-carrier protein (R04968, EC 2.3.1.-). Catalysed by fatty acid synthase, bacteria type: BLC1_0304.
(26) 3-Oxohexadecanoyl-[acp] <=> (3R)-3-Hydroxypalmitoyl-[acyl-carrier protein]. (3R)-3-Hydroxypalmitoyl-[acyl-carrier protein] + NADP+ <=> 3-Oxohexadecanoyl-[acp] + NADPH + H+ (R04543, EC 2.3.1.-). Catalysed by fatty acid synthase, bacteria type: BLC1_0304.
(27) (3R)-3-Hydroxypalmitoyl-[acyl-carrier protein] <=> trans-Hexadec-2-enoyl-[acp]. (3R)-3-Hydroxypalmitoyl-[acyl-carrier protein] <=> trans-Hexadec-2-enoyl-[acp] + H2O (R04544, EC 2.3.1.-). Catalysed by fatty acid synthase, bacteria type: BLC1_0304.
(28) trans-Hexadec-2-enoyl-[acp] <=> Hexadecanoyl-[acp]. Hexadecanoyl-[acp] + NAD+ <=> trans-Hexadec-2-enoyl-[acp] + NADH + H+ (R04969, EC 2.3.1.-). Catalysed by fatty acid synthase, bacteria type: BLC1_0304.

Pentose phosphate pathway (Pentose phosphate cycle) (module M00004, complete in this genome):
(1) beta-D-Glucose 6-phosphate <=> D-Glucono-1,5-lactone 6-phosphate. beta-D-Glucose 6-phosphate + NADP+ <=> D-Glucono-1,5-lactone 6-phosphate + NADPH + H+ (R02736, EC 1.1.1.363, 1.1.1.49). Catalysed by glucose-6-phosphate 1-dehydrogenase: BLC1_0994. Alternatively: beta-D-Glucose 6-phosphate + NAD+ <=> D-Glucono-1,5-lactone 6-phosphate + NADH + H+ (R10907, EC 1.1.1.363). Catalysed by glucose-6-phosphate 1-dehydrogenase: BLC1_0994.
(2) D-Glucono-1,5-lactone 6-phosphate <=> 6-Phospho-D-gluconate. D-Glucono-1,5-lactone 6-phosphate + H2O <=> 6-Phospho-D-gluconate (R02035, EC 3.1.1.31). Catalysed by 6-phosphogluconolactonase: BLC1_0996.
(3) 6-Phospho-D-gluconate <=> D-Ribulose 5-phosphate. 6-Phospho-D-gluconate + NADP+ <=> D-Ribulose 5-phosphate + CO2 + NADPH + H+ (R01528, EC 1.1.1.44). Catalysed by 6-phosphogluconate dehydrogenase: BLC1_0997. Alternatively: 6-Phospho-D-gluconate + NAD+ <=> D-Ribulose 5-phosphate + CO2 + NADH + H+ (R10221, EC 1.1.1.343). Catalysed by 6-phosphogluconate dehydrogenase: BLC1_0997.
(4) D-Ribulose 5-phosphate <=> D-Xylulose 5-phosphate (R01529, EC 5.1.3.1). Catalysed by ribulose-phosphate 3-epimerase: BLC1_0756.
(5) From the product of step 3: D-Ribulose 5-phosphate <=> D-Ribose 5-phosphate. D-Ribose 5-phosphate <=> D-Ribulose 5-phosphate (R01056, EC 5.3.1.6). Catalysed by ribose 5-phosphate isomerase A: BLC1_0402.
(6) D-Ribose 5-phosphate + D-Xylulose 5-phosphate <=> Sedoheptulose 7-phosphate + D-Glyceraldehyde 3-phosphate. Sedoheptulose 7-phosphate + D-Glyceraldehyde 3-phosphate <=> D-Ribose 5-phosphate + D-Xylulose 5-phosphate (R01641, EC 2.2.1.1). Catalysed by transketolase: BLC1_0801.
(7) Sedoheptulose 7-phosphate + D-Glyceraldehyde 3-phosphate <=> D-Erythrose 4-phosphate + D-Fructose 6-phosphate (R08575, EC 2.2.1.2). Catalysed by transaldolase: BLC1_0802.
(8) D-Erythrose 4-phosphate + D-Xylulose 5-phosphate <=> D-Fructose 6-phosphate + D-Glyceraldehyde 3-phosphate. D-Fructose 6-phosphate + D-Glyceraldehyde 3-phosphate <=> D-Erythrose 4-phosphate + D-Xylulose 5-phosphate (R01067, EC 2.2.1.1). Catalysed by transketolase: BLC1_0801.
(9) D-Fructose 6-phosphate <=> alpha-D-Glucose 6-phosphate. alpha-D-Glucose 6-phosphate <=> D-Fructose 6-phosphate (R13199, EC 5.3.1.9). Catalysed by glucose-6-phosphate isomerase: BLC1_0281.
(10) alpha-D-Glucose 6-phosphate <=> beta-D-Glucose 6-phosphate (R02739, EC 5.3.1.9). Catalysed by glucose-6-phosphate isomerase: BLC1_0281.

Valine/isoleucine biosynthesis, pyruvate => valine / 2-oxobutanoate => isoleucine (module M00019, complete in this genome):
(1) Pyruvate <=> (S)-2-Acetolactate. (S)-2-Acetolactate + CO2 <=> 2 Pyruvate (R00226, EC 2.2.1.6). Catalysed by acetolactate synthase I/II/III large subunit: BLC1_0266; acetolactate synthase I/III small subunit: BLC1_0265.
(2) (S)-2-Acetolactate <=> 3-Hydroxy-3-methyl-2-oxobutanoic acid (R05071, EC 1.1.1.86). Catalysed by ketol-acid reductoisomerase: BLC1_0139.
(3) 3-Hydroxy-3-methyl-2-oxobutanoic acid => (R)-2,3-Dihydroxy-3-methylbutanoate. (R)-2,3-Dihydroxy-3-methylbutanoate + NADP+ <=> 3-Hydroxy-3-methyl-2-oxobutanoic acid + NADPH + H+ (R04440, EC 1.1.1.86). Catalysed by ketol-acid reductoisomerase: BLC1_0139.
- Alternative to steps 2-3: (S)-2-Acetolactate => (R)-2,3-Dihydroxy-3-methylbutanoate. (R)-2,3-Dihydroxy-3-methylbutanoate + NADP+ <=> (S)-2-Acetolactate + NADPH + H+ (R04439, EC 1.1.1.86). Catalysed by ketol-acid reductoisomerase: BLC1_0139.
(4) (R)-2,3-Dihydroxy-3-methylbutanoate <=> 3-Methyl-2-oxobutanoic acid. (R)-2,3-Dihydroxy-3-methylbutanoate <=> 3-Methyl-2-oxobutanoic acid + H2O (R04441, EC 4.2.1.9). Catalysed by dihydroxy-acid dehydratase: BLC1_0602.
(5) 3-Methyl-2-oxobutanoic acid <=> L-Valine. L-Valine + 2-Oxoglutarate <=> 3-Methyl-2-oxobutanoic acid + L-Glutamate (R01214, EC 2.6.1.42). Catalysed by branched-chain amino acid aminotransferase: BLC1_0857.
(6) New starting compound: 2-Oxobutanoate <=> (S)-2-Aceto-2-hydroxybutanoate. Pyruvate + 2-Oxobutanoate <=> (S)-2-Aceto-2-hydroxybutanoate + CO2 (R08648, EC 2.2.1.6). Catalysed by acetolactate synthase I/II/III large subunit: BLC1_0266; acetolactate synthase I/III small subunit: BLC1_0265.
(7) (S)-2-Aceto-2-hydroxybutanoate <=> (R)-3-Hydroxy-3-methyl-2-oxopentanoate (R05069, EC 1.1.1.86). Catalysed by ketol-acid reductoisomerase: BLC1_0139.
(8) (R)-3-Hydroxy-3-methyl-2-oxopentanoate => (R)-2,3-Dihydroxy-3-methylpentanoate. (R)-2,3-Dihydroxy-3-methylpentanoate + NADP+ <=> (R)-3-Hydroxy-3-methyl-2-oxopentanoate + NADPH + H+ (R05068, EC 1.1.1.86). Catalysed by ketol-acid reductoisomerase: BLC1_0139.
(9) (R)-2,3-Dihydroxy-3-methylpentanoate <=> (S)-3-Methyl-2-oxopentanoic acid. (R)-2,3-Dihydroxy-3-methylpentanoate <=> (S)-3-Methyl-2-oxopentanoic acid + H2O (R05070, EC 4.2.1.9). Catalysed by dihydroxy-acid dehydratase: BLC1_0602.
(10) (S)-3-Methyl-2-oxopentanoic acid <=> L-Isoleucine. L-Isoleucine + 2-Oxoglutarate <=> (S)-3-Methyl-2-oxopentanoic acid + L-Glutamate (R02199, EC 2.6.1.42). Catalysed by branched-chain amino acid aminotransferase: BLC1_0857.

De novo purine biosynthesis, PRPP + glutamine => IMP (module M00048, complete in this genome):
(1) 5-Phospho-alpha-D-ribose 1-diphosphate + L-Glutamine <=> 5-Phosphoribosylamine. 5-Phosphoribosylamine + Diphosphate + L-Glutamate <=> L-Glutamine + 5-Phospho-alpha-D-ribose 1-diphosphate + H2O (R01072, EC 2.4.2.14). Catalysed by amidophosphoribosyltransferase: BLC1_0572.
(2) 5-Phosphoribosylamine <=> 5'-Phosphoribosylglycinamide. ATP + 5-Phosphoribosylamine + Glycine <=> ADP + Orthophosphate + 5'-Phosphoribosylglycinamide (R04144, EC 6.3.4.13). Catalysed by phosphoribosylamine---glycine ligase: BLC1_0570.
(3) 5'-Phosphoribosylglycinamide <=> 5'-Phosphoribosyl-N-formylglycinamide. Formate + ATP + 5'-Phosphoribosylglycinamide <=> ADP + Orthophosphate + 5'-Phosphoribosyl-N-formylglycinamide (R06974, EC 6.3.1.21). Catalysed by phosphoribosylglycinamide formyltransferase 2: BLC1_0587.
(4) 5'-Phosphoribosyl-N-formylglycinamide <=> 2-(Formamido)-N1-(5'-phosphoribosyl)acetamidine. ATP + 5'-Phosphoribosyl-N-formylglycinamide + L-Glutamine + H2O <=> ADP + Orthophosphate + 2-(Formamido)-N1-(5'-phosphoribosyl)acetamidine + L-Glutamate (R04463, EC 6.3.5.3). Catalysed by phosphoribosylformylglycinamidine synthase: BLC1_0585.
(5) 2-(Formamido)-N1-(5'-phosphoribosyl)acetamidine <=> Aminoimidazole ribotide. ATP + 2-(Formamido)-N1-(5'-phosphoribosyl)acetamidine <=> ADP + Orthophosphate + Aminoimidazole ribotide (R04208, EC 6.3.3.1). Catalysed by phosphoribosylformylglycinamidine cyclo-ligase: BLC1_0571.
(6) Aminoimidazole ribotide <=> 5-Carboxyamino-1-(5-phospho-D-ribosyl)imidazole. ATP + Aminoimidazole ribotide + HCO3- <=> ADP + Orthophosphate + 5-Carboxyamino-1-(5-phospho-D-ribosyl)imidazole (R07404, EC 6.3.4.18). Catalysed by 5-(carboxyamino)imidazole ribonucleotide synthase: BLC1_0566.
(7) 5-Carboxyamino-1-(5-phospho-D-ribosyl)imidazole <=> 1-(5-Phospho-D-ribosyl)-5-amino-4-imidazolecarboxylate (R07405, EC 5.4.99.18). Catalysed by 5-(carboxyamino)imidazole ribonucleotide mutase: BLC1_0565.
(8) 1-(5-Phospho-D-ribosyl)-5-amino-4-imidazolecarboxylate <=> 1-(5'-Phosphoribosyl)-5-amino-4-(N-succinocarboxamide)-imidazole. ATP + 1-(5-Phospho-D-ribosyl)-5-amino-4-imidazolecarboxylate + L-Aspartate <=> ADP + Orthophosphate + 1-(5'-Phosphoribosyl)-5-amino-4-(N-succinocarboxamide)-imidazole (R04591, EC 6.3.2.6). Catalysed by phosphoribosylaminoimidazole-succinocarboxamide synthase: BLC1_0586.
(9) 1-(5'-Phosphoribosyl)-5-amino-4-(N-succinocarboxamide)-imidazole <=> 1-(5'-Phosphoribosyl)-5-amino-4-imidazolecarboxamide. 1-(5'-Phosphoribosyl)-5-amino-4-(N-succinocarboxamide)-imidazole <=> Fumarate + 1-(5'-Phosphoribosyl)-5-amino-4-imidazolecarboxamide (R04559, EC 4.3.2.2). Catalysed by adenylosuccinate lyase: BLC1_0617.
(10) 1-(5'-Phosphoribosyl)-5-amino-4-imidazolecarboxamide <=> 1-(5'-Phosphoribosyl)-5-formamido-4-imidazolecarboxamide. 10-Formyltetrahydrofolate + 1-(5'-Phosphoribosyl)-5-amino-4-imidazolecarboxamide <=> Tetrahydrofolate + 1-(5'-Phosphoribosyl)-5-formamido-4-imidazolecarboxamide (R04560, EC 2.1.2.3). Catalysed by phosphoribosylaminoimidazolecarboxamide formyltransferase / IMP cyclohydrolase: BLC1_0778.
(11) 1-(5'-Phosphoribosyl)-5-formamido-4-imidazolecarboxamide <=> IMP. IMP + H2O <=> 1-(5'-Phosphoribosyl)-5-formamido-4-imidazolecarboxamide (R01127, EC 3.5.4.10). Catalysed by phosphoribosylaminoimidazolecarboxamide formyltransferase / IMP cyclohydrolase: BLC1_0778.

Lysine biosynthesis, succinyl-DAP pathway, aspartate => lysine (module M00016, complete in this genome):
(1) L-Aspartate <=> 4-Phospho-L-aspartate. ATP + L-Aspartate <=> ADP + 4-Phospho-L-aspartate (R00480, EC 2.7.2.4). Catalysed by aspartate kinase: BLC1_0204.
(2) 4-Phospho-L-aspartate <=> L-Aspartate 4-semialdehyde. L-Aspartate 4-semialdehyde + Orthophosphate + NADP+ <=> 4-Phospho-L-aspartate + NADPH + H+ (R02291, EC 1.2.1.11). Catalysed by aspartate-semialdehyde dehydrogenase: BLC1_0206.
(3) L-Aspartate 4-semialdehyde <=> (2S,4S)-4-Hydroxy-2,3,4,5-tetrahydrodipicolinate. L-Aspartate 4-semialdehyde + Pyruvate <=> (2S,4S)-4-Hydroxy-2,3,4,5-tetrahydrodipicolinate + H2O (R10147, EC 4.3.3.7). Catalysed by 4-hydroxy-tetrahydrodipicolinate synthase: BLC1_1286.
(4) (2S,4S)-4-Hydroxy-2,3,4,5-tetrahydrodipicolinate <=> 2,3,4,5-Tetrahydrodipicolinate. 2,3,4,5-Tetrahydrodipicolinate + NAD+ + H2O <=> (2S,4S)-4-Hydroxy-2,3,4,5-tetrahydrodipicolinate + NADH + H+ (R04198, EC 1.17.1.8). Catalysed by 4-hydroxy-tetrahydrodipicolinate reductase: BLC1_1287. Alternatively: 2,3,4,5-Tetrahydrodipicolinate + NADP+ + H2O <=> (2S,4S)-4-Hydroxy-2,3,4,5-tetrahydrodipicolinate + NADPH + H+ (R04199, EC 1.17.1.8). Catalysed by 4-hydroxy-tetrahydrodipicolinate reductase: BLC1_1287.
(5) 2,3,4,5-Tetrahydrodipicolinate <=> N-Succinyl-2-L-amino-6-oxoheptanedioate. Succinyl-CoA + 2,3,4,5-Tetrahydrodipicolinate + H2O <=> CoA + N-Succinyl-2-L-amino-6-oxoheptanedioate (R04365, EC 2.3.1.117). Catalysed by 2,3,4,5-tetrahydropyridine-2,6-dicarboxylate N-succinyltransferase: BLC1_0516.
(6) N-Succinyl-2-L-amino-6-oxoheptanedioate <=> N-Succinyl-LL-2,6-diaminoheptanedioate. N-Succinyl-LL-2,6-diaminoheptanedioate + 2-Oxoglutarate <=> N-Succinyl-2-L-amino-6-oxoheptanedioate + L-Glutamate (R04475, EC 2.6.1.17). Catalysed by acetylornithine/N-succinyldiaminopimelate aminotransferase: BLC1_0692.
(7) N-Succinyl-LL-2,6-diaminoheptanedioate <=> LL-2,6-Diaminoheptanedioate. N-Succinyl-LL-2,6-diaminoheptanedioate + H2O <=> Succinate + LL-2,6-Diaminoheptanedioate (R02734, EC 3.5.1.18). Catalysed by succinyl-diaminopimelate desuccinylase: BLC1_0288.
(8) LL-2,6-Diaminoheptanedioate <=> meso-2,6-Diaminoheptanedioate (R02735, EC 5.1.1.7). Catalysed by diaminopimelate epimerase: BLC1_1223.
(9) meso-2,6-Diaminoheptanedioate <=> L-Lysine. meso-2,6-Diaminoheptanedioate <=> L-Lysine + CO2 (R00451, EC 4.1.1.20). Catalysed by diaminopimelate decarboxylase: BLC1_1373.

Methionine biosynthesis, aspartate => homoserine => methionine (module M00017, complete in this genome):
(1) L-Aspartate <=> 4-Phospho-L-aspartate. Reaction R00480 (BLC1_0204), as in step 1 of module M00016.
(2) 4-Phospho-L-aspartate <=> L-Aspartate 4-semialdehyde. Reaction R02291 (BLC1_0206), as in step 2 of module M00016.
(3) L-Aspartate 4-semialdehyde <=> L-Homoserine. L-Homoserine + NAD+ <=> L-Aspartate 4-semialdehyde + NADH + H+ (R01773, EC 1.1.1.3). Catalysed by homoserine dehydrogenase: BLC1_1372. Alternatively: L-Homoserine + NADP+ <=> L-Aspartate 4-semialdehyde + NADPH + H+ (R01775, EC 1.1.1.3). Catalysed by homoserine dehydrogenase: BLC1_1372.
(4) L-Homoserine <=> O-Succinyl-L-homoserine. Succinyl-CoA + L-Homoserine <=> CoA + O-Succinyl-L-homoserine (R01777, EC 2.3.1.46). Catalysed by homoserine O-succinyltransferase/O-acetyltransferase: BLC1_1392.
(5) O-Succinyl-L-homoserine <=> L-Cystathionine. O-Succinyl-L-homoserine + L-Cysteine <=> L-Cystathionine + Succinate (R03260, EC 2.5.1.48). Catalysed by cystathionine gamma-synthase: BLC1_0537.
(6) From the product of step 3: L-Homoserine <=> O-Phospho-L-homoserine. ATP + L-Homoserine <=> ADP + O-Phospho-L-homoserine (R01771, EC 2.7.1.39). Catalysed by homoserine kinase: BLC1_1371.
(7) O-Phospho-L-homoserine <=> L-Cystathionine. Reaction R13363. No gene is listed for this step.
(8) L-Cystathionine <=> L-Homocysteine. L-Cystathionine + H2O <=> L-Homocysteine + Ammonia + Pyruvate (R01286, EC 4.4.1.13). Catalysed by cysteine-S-conjugate beta-lyase: BLC1_0415; cysteine-S-conjugate beta-lyase: BLC1_0909, BLC1_1030.
(9) L-Homocysteine <=> L-Methionine. 5-Methyltetrahydropteroyltri-L-glutamate + L-Homocysteine <=> Tetrahydropteroyltri-L-glutamate + L-Methionine (R04405, EC 2.1.1.14). Catalysed by 5-methyltetrahydropteroyltriglutamate--homocysteine methyltransferase: BLC1_0844.

De novo pyrimidine biosynthesis, glutamine (+ PRPP) => UMP (module M00051, complete in this genome):
(1) L-Glutamine <=> Carbamoyl phosphate. 2 ATP + L-Glutamine + HCO3- + H2O <=> 2 ADP + Orthophosphate + L-Glutamate + Carbamoyl phosphate (R00575, EC 6.3.5.5). Catalysed by carbamoyl-phosphate synthase large subunit: BLC1_0599; carbamoyl-phosphate synthase small subunit: BLC1_0598.
(2) Carbamoyl phosphate <=> N-Carbamoyl-L-aspartate. Carbamoyl phosphate + L-Aspartate <=> Orthophosphate + N-Carbamoyl-L-aspartate (R01397, EC 2.1.3.2). Catalysed by aspartate carbamoyltransferase catalytic subunit: BLC1_0840; aspartate carbamoyltransferase regulatory subunit: BLC1_0839.
(3) N-Carbamoyl-L-aspartate <=> (S)-Dihydroorotate. (S)-Dihydroorotate + H2O <=> N-Carbamoyl-L-aspartate (R01993, EC 3.5.2.3). Catalysed by dihydroorotase: BLC1_0838.
(4) (S)-Dihydroorotate <=> Orotate. (S)-Dihydroorotate + Quinone <=> Orotate + Hydroquinone (R01868, EC 1.3.5.2). Catalysed by dihydroorotate dehydrogenase: BLC1_1312. Alternatively: (S)-Dihydroorotate + NAD+ <=> Orotate + H+ + NADH (R01869, EC 1.3.1.14). Catalysed by dihydroorotate dehydrogenase electron transfer subunit: BLC1_0836; dihydroorotate dehydrogenase (NAD+) catalytic subunit: BLC1_0835.
(5) Orotate + 5-Phospho-alpha-D-ribose 1-diphosphate <=> Orotidine 5'-phosphate. Orotidine 5'-phosphate + Diphosphate <=> Orotate + 5-Phospho-alpha-D-ribose 1-diphosphate (R01870, EC 2.4.2.10). Catalysed by orotate phosphoribosyltransferase: BLC1_0834, BLC1_1431.
(6) Orotidine 5'-phosphate <=> UMP. Orotidine 5'-phosphate <=> UMP + CO2 (R00965, EC 4.1.1.23). Catalysed by orotidine-5'-phosphate decarboxylase: BLC1_0600, BLC1_0837.

Citrate cycle, first carbon oxidation, oxaloacetate => 2-oxoglutarate (module M00010, complete in this genome):
(1) Oxaloacetate + Acetyl-CoA <=> Citrate. Citrate + CoA <=> Acetyl-CoA + H2O + Oxaloacetate (R00351, EC 2.3.3.1). Catalysed by citrate synthase: BLC1_0514.
(2) Citrate <=> Isocitrate. Citrate <=> cis-Aconitate + H2O (R01325, EC 4.2.1.3). Catalysed by aconitate hydratase: BLC1_1094. Then: Isocitrate <=> cis-Aconitate + H2O (R01900, EC 4.2.1.3). Catalysed by aconitate hydratase: BLC1_1094. Alternatively: Citrate <=> Isocitrate (R01324, EC 4.2.1.3). Catalysed by aconitate hydratase: BLC1_1094.
(3) Isocitrate <=> 2-Oxoglutarate. Isocitrate + NADP+ <=> Oxalosuccinate + NADPH + H+ (R01899, EC 1.1.1.42). Catalysed by isocitrate dehydrogenase: BLC1_0733. Then: Oxalosuccinate <=> 2-Oxoglutarate + CO2 (R00268, EC 1.1.1.42). Catalysed by isocitrate dehydrogenase: BLC1_0733. Alternatively: Isocitrate + NADP+ <=> 2-Oxoglutarate + CO2 + NADPH + H+ (R00267, EC 1.1.1.42). Catalysed by isocitrate dehydrogenase: BLC1_0733.

UDP-MurNAc biosynthesis, Fru-6P => UDP-MurNAc (module M00995, complete in this genome):
(1) D-Fructose 6-phosphate <=> D-Glucosamine 6-phosphate. L-Glutamine + D-Fructose 6-phosphate <=> L-Glutamate + D-Glucosamine 6-phosphate (R00768, EC 2.6.1.16). Catalysed by glutamine---fructose-6-phosphate transaminase (isomerizing): BLC1_0528.
(2) D-Glucosamine 6-phosphate <=> alpha-D-Glucosamine 1-phosphate. alpha-D-Glucosamine 1-phosphate <=> D-Glucosamine 6-phosphate (R02060, EC 5.4.2.10). Catalysed by phosphoglucosamine mutase: BLC1_1283.
(3) alpha-D-Glucosamine 1-phosphate <=> N-Acetyl-alpha-D-glucosamine 1-phosphate. Acetyl-CoA + alpha-D-Glucosamine 1-phosphate <=> CoA + N-Acetyl-alpha-D-glucosamine 1-phosphate (R05332, EC 2.3.1.157). Catalysed by bifunctional UDP-N-acetylglucosamine pyrophosphorylase / glucosamine-1-phosphate N-acetyltransferase: BLC1_0713.
(4) N-Acetyl-alpha-D-glucosamine 1-phosphate <=> UDP-N-acetyl-alpha-D-glucosamine. UTP + N-Acetyl-alpha-D-glucosamine 1-phosphate <=> Diphosphate + UDP-N-acetyl-alpha-D-glucosamine (R00416, EC 2.7.7.23). Catalysed by bifunctional UDP-N-acetylglucosamine pyrophosphorylase / glucosamine-1-phosphate N-acetyltransferase: BLC1_0713.
(5) UDP-N-acetyl-alpha-D-glucosamine <=> UDP-N-acetyl-3-(1-carboxyvinyl)-D-glucosamine. Phosphoenolpyruvate + UDP-N-acetyl-alpha-D-glucosamine <=> UDP-N-acetyl-3-(1-carboxyvinyl)-D-glucosamine + Orthophosphate (R00660, EC 2.5.1.7). Catalysed by UDP-N-acetylglucosamine 1-carboxyvinyltransferase: BLC1_0235.
(6) UDP-N-acetyl-3-(1-carboxyvinyl)-D-glucosamine <=> UDP-N-acetylmuramate. UDP-N-acetylmuramate + NAD+ <=> UDP-N-acetyl-3-(1-carboxyvinyl)-D-glucosamine + NADH + H+ (R03191, EC 1.3.1.98). Catalysed by UDP-N-acetylmuramate dehydrogenase: BLC1_0347. Alternatively: UDP-N-acetylmuramate + NADP+ <=> UDP-N-acetyl-3-(1-carboxyvinyl)-D-glucosamine + NADPH + H+ (R03192, EC 1.3.1.98). Catalysed by UDP-N-acetylmuramate dehydrogenase: BLC1_0347.

Glycolysis, core module involving three-carbon compounds (module M00002, complete in this genome):
(1) Glycerone phosphate <=> D-Glyceraldehyde 3-phosphate. D-Glyceraldehyde 3-phosphate <=> Glycerone phosphate (R01015, EC 5.3.1.1). Catalysed by triosephosphate isomerase (TIM): BLC1_0809.
(2) D-Glyceraldehyde 3-phosphate <=> 3-Phospho-D-glyceroyl phosphate. D-Glyceraldehyde 3-phosphate + Orthophosphate + NAD+ <=> 3-Phospho-D-glyceroyl phosphate + NADH + H+ (R01061, EC 1.2.1.12). Catalysed by glyceraldehyde 3-phosphate dehydrogenase (phosphorylating): BLC1_1122.
(3) 3-Phospho-D-glyceroyl phosphate <=> 3-Phospho-D-glycerate. ATP + 3-Phospho-D-glycerate <=> ADP + 3-Phospho-D-glyceroyl phosphate (R01512, EC 2.7.2.3). Catalysed by phosphoglycerate kinase: BLC1_0810.
(4) 3-Phospho-D-glycerate <=> 2-Phospho-D-glycerate. 2-Phospho-D-glycerate <=> 3-Phospho-D-glycerate (R01518, EC 5.4.2.11). Catalysed by 2,3-bisphosphoglycerate-dependent phosphoglycerate mutase: BLC1_0426, BLC1_0718.
(5) 2-Phospho-D-glycerate <=> Phosphoenolpyruvate. 2-Phospho-D-glycerate <=> Phosphoenolpyruvate + H2O (R00658, EC 4.2.1.11). Catalysed by enolase 1/2/3: BLC1_0973.
(6) Phosphoenolpyruvate <=> Pyruvate. ATP + Pyruvate <=> ADP + Phosphoenolpyruvate (R00200, EC 2.7.1.40). Catalysed by pyruvate kinase: BLC1_0941.

Ornithine biosynthesis, glutamate => ornithine (module M00028, complete in this genome):
(1) L-Glutamate <=> N-Acetyl-L-glutamate. Acetyl-CoA + L-Glutamate <=> CoA + N-Acetyl-L-glutamate (R00259, EC 2.3.1.1). Catalysed by glutamate N-acetyltransferase / amino-acid N-acetyltransferase: BLC1_0690; N-acetylglutamate synthase: BLC1_0833.
(2) N-Acetyl-L-glutamate <=> N-Acetyl-L-glutamate 5-phosphate. ATP + N-Acetyl-L-glutamate <=> ADP + N-Acetyl-L-glutamate 5-phosphate (R02649, EC 2.7.2.8). Catalysed by acetylglutamate kinase: BLC1_0691.
(3) N-Acetyl-L-glutamate 5-phosphate <=> N-Acetyl-L-glutamate 5-semialdehyde. N-Acetyl-L-glutamate 5-semialdehyde + Orthophosphate + NADP+ <=> N-Acetyl-L-glutamate 5-phosphate + NADPH + H+ (R03443, EC 1.2.1.38). Catalysed by N-acetyl-gamma-glutamyl-phosphate reductase: BLC1_0689.
(4) N-Acetyl-L-glutamate 5-semialdehyde <=> N-Acetylornithine. N-Acetylornithine + 2-Oxoglutarate <=> N-Acetyl-L-glutamate 5-semialdehyde + L-Glutamate (R02283, EC 2.6.1.11). Catalysed by acetylornithine/N-succinyldiaminopimelate aminotransferase: BLC1_0692.
(5) N-Acetylornithine <=> L-Ornithine. N-Acetylornithine + L-Glutamate <=> L-Ornithine + N-Acetyl-L-glutamate (R02282, EC 2.3.1.35). Catalysed by glutamate N-acetyltransferase / amino-acid N-acetyltransferase: BLC1_0690.

Galactose degradation, Leloir pathway, galactose => alpha-D-glucose-1P (module M00632, complete in this genome):
(1) D-Galactose <=> alpha-D-Galactose (R10619, EC 5.1.3.3). Catalysed by aldose 1-epimerase: BLC1_1125.
(2) alpha-D-Galactose <=> alpha-D-Galactose 1-phosphate. ATP + alpha-D-Galactose <=> ADP + alpha-D-Galactose 1-phosphate (R01092, EC 2.7.1.6). Catalysed by galactokinase: BLC1_1308.
(3) alpha-D-Galactose 1-phosphate + UDP-glucose <=> UDP-alpha-D-galactose + D-Glucose 1-phosphate. UDP-glucose + alpha-D-Galactose 1-phosphate <=> D-Glucose 1-phosphate + UDP-alpha-D-galactose (R00955, EC 2.7.7.12). Catalysed by UDPglucose--hexose-1-phosphate uridylyltransferase: BLC1_1309.
(4) UDP-alpha-D-galactose <=> UDP-glucose. UDP-glucose <=> UDP-alpha-D-galactose (R00291, EC 5.1.3.2). Catalysed by UDP-glucose 4-epimerase: BLC1_0442.

Leucine biosynthesis, 2-oxoisovalerate => 2-oxoisocaproate (module M00432, complete in this genome):
(1) 3-Methyl-2-oxobutanoic acid + Acetyl-CoA <=> alpha-Isopropylmalate. alpha-Isopropylmalate + CoA <=> Acetyl-CoA + 3-Methyl-2-oxobutanoic acid + H2O (R01213, EC 2.3.3.13). Catalysed by 2-isopropylmalate synthase: BLC1_0208.
(2) alpha-Isopropylmalate => (2R,3S)-3-Isopropylmalate. alpha-Isopropylmalate <=> 2-Isopropylmaleate + H2O (R03968, EC 4.2.1.33). Catalysed by 3-isopropylmalate/(R)-2-methylmalate dehydratase large subunit: BLC1_0231; 3-isopropylmalate/(R)-2-methylmalate dehydratase small subunit: BLC1_0232. Then: (2R,3S)-3-Isopropylmalate <=> 2-Isopropylmaleate + H2O (R04001, EC 4.2.1.33). Catalysed by 3-isopropylmalate/(R)-2-methylmalate dehydratase large subunit: BLC1_0231; 3-isopropylmalate/(R)-2-methylmalate dehydratase small subunit: BLC1_0232.
(3) (2R,3S)-3-Isopropylmalate <=> 4-Methyl-2-oxopentanoate. (2R,3S)-3-Isopropylmalate + NAD+ <=> (2S)-2-Isopropyl-3-oxosuccinate + NADH + H+ (R04426, EC 1.1.1.85). Catalysed by 3-isopropylmalate dehydrogenase: BLC1_1319. Then: 4-Methyl-2-oxopentanoate + CO2 <=> (2S)-2-Isopropyl-3-oxosuccinate (R01652). Non-enzymatic.

dTDP-L-Rha biosynthesis, Glc-1P => dTDP-L-Rha (module M00793, complete in this genome):
(1) D-Glucose 1-phosphate <=> dTDP-glucose. dTTP + D-Glucose 1-phosphate <=> Diphosphate + dTDP-glucose (R02328, EC 2.7.7.24). Catalysed by glucose-1-phosphate thymidylyltransferase: BLC1_1333.
(2) dTDP-glucose <=> dTDP-4-oxo-6-deoxy-D-glucose. dTDP-glucose <=> dTDP-4-oxo-6-deoxy-D-glucose + H2O (R06513, EC 4.2.1.46). Catalysed by dTDP-glucose 4,6-dehydratase: BLC1_1335.
(3) dTDP-4-oxo-6-deoxy-D-glucose <=> dTDP-4-dehydro-beta-L-rhamnose (R06514, EC 5.1.3.13). Catalysed by dTDP-4-dehydrorhamnose 3,5-epimerase/reductase: BLC1_1334.
(4) dTDP-4-dehydro-beta-L-rhamnose <=> dTDP-L-rhamnose. dTDP-L-rhamnose + NADP+ <=> dTDP-4-dehydro-beta-L-rhamnose + NADPH + H+ (R02777, EC 1.1.1.133). Catalysed by dTDP-4-dehydrorhamnose 3,5-epimerase/reductase: BLC1_1334.

Thiamine salvage pathway, HMP/HET => TMP (module M00899, complete in this genome):
(1) 5-(2-Hydroxyethyl)-4-methylthiazole <=> 4-Methyl-5-(2-phosphooxyethyl)thiazole. ATP + 5-(2-Hydroxyethyl)-4-methylthiazole <=> ADP + 4-Methyl-5-(2-phosphooxyethyl)thiazole (R04448, EC 2.7.1.50). Catalysed by hydroxyethylthiazole kinase: BLC1_1198.
(2) New starting compound: 4-Amino-5-hydroxymethyl-2-methylpyrimidine <=> 4-Amino-2-methyl-5-(phosphooxymethyl)pyrimidine. ATP + 4-Amino-5-hydroxymethyl-2-methylpyrimidine <=> ADP + 4-Amino-2-methyl-5-(phosphooxymethyl)pyrimidine (R03471, EC 2.7.1.49). Catalysed by hydroxymethylpyrimidine kinase / phosphomethylpyrimidine kinase / thiamine-phosphate diphosphorylase: BLC1_1199.
